TRANSPORT, GOLGI APPARATUS in an organism or community that the file does not name
Subsystem of reduced_model_S18 (LewisLabUCSD/iCHO3K), a genome-scale metabolic model of an organism or community that the file does not name. It holds 41 reactions and 37 genes.

- alpha galnac globoside [cytosol] <=> alpha galnac globoside [Golgi apparatus]. acgagbside hs intracellular transport, no gene assigned.
- n-acetyl-d-glucosamine [Golgi apparatus] <=> n-acetyl-d-glucosamine [cytosol]. N-acetyl-glucosamine golgi transport, encoded by Abcc1.
- acetate [cytosol] <=> acetate [Golgi apparatus]. acetate transport, Golgi apparatus, encoded by Slc16a13.
- cdp-ribitol [cytosol] => cdp-ribitol [Golgi apparatus]. CDP-ribitol transport, encoded by Slc38a2 or Slc7a2 or Slc6a14 or Slc7a1 or Slc38a1 or Slc38a4 or Slc7a3 or (Slc6a19 and Cltrn) or (Slc6a19 and Ace2).
- cdp c9h12n3o11p2 [cytosol] <=> CDP [Golgi apparatus]. CDP intracellular transport, encoded by Slc38a5 or Slc38a3.
- n-acylsphingosine [cytosol] <=> n-acylsphingosine [Golgi apparatus]. ceramide transport protein, encoded by Cert1.
- d-glucosyl-n-acylsphingosine [cytosol] <=> d-glucosyl-n-acylsphingosine [Golgi apparatus]. ceramide transport protein, encoded by Cert1.
- cmp c9h12n3o8p [Golgi apparatus] + cmp-n-acetylneuraminate [cytosol] <=> cmp-n-acetylneuraminate [Golgi apparatus] + cmp c9h12n3o8p [cytosol]. CMP-Sia Golgi transport via CMP antiport, encoded by Slc35a1.
- co2 [cytosol] <=> co2 [Golgi apparatus]. CO2 Golgi transport, no gene assigned.
- coenzyme a [cytosol] <=> coenzyme a [Golgi apparatus]. CoA transport in Golgi via diffusion, no gene assigned.
- digalactosylceramidesulfate [cytosol] <=> digalactosylceramidesulfate [Golgi apparatus]. digalsgalside hs intracellular transport, no gene assigned.
- digalactosylceramide [cytosol] <=> digalactosylceramide [Golgi apparatus]. digalside hs intracellular transport, no gene assigned.
- (gal)4 (glc)1 (glcnac)3 (lfuc)3 (cer)1 (13 - 14) [Golgi apparatus] <=> (gal)4 (glc)1 (glcnac)3 (lfuc)3 (cer)1 (13 - 14) [cytosol]. blood group intracellular transport, no gene assigned.
- gal-glcnac-gal globoside [cytosol] <=> gal-glcnac-gal globoside [Golgi apparatus]. galacglcgalgbside hs intracellular transport, no gene assigned.
- gdp-l-fucose [cytosol] + gmp c10h12n5o8p [Golgi apparatus] <=> gdp-l-fucose [Golgi apparatus] + gmp c10h12n5o8p [cytosol]. GDPFuc Golgi transport via GMP antiport, encoded by Slc35c1.
- d-glucose [cytosol] <=> d-glucose [Golgi apparatus]. glucose transport, Golgi apparatus, encoded by Slc2a1 or Slc50a1.
- h2o [cytosol] <=> h2o [Golgi apparatus]. H2O transport, Golgi apparatus, no gene assigned.
- atp c10h12n5o13p3 [Golgi apparatus] <=> atp c10h12n5o13p3 [cytosol]. HMR_6578, encoded by Arcn1 or Cope or Copa or Copb1 or Copg2 or Copg1 or Copb2.
- proton [cytosol] + gdp c10h12n5o11p2 [cytosol] <=> proton [Golgi apparatus] + gdp c10h12n5o11p2 [Golgi apparatus]. HMR_7743, encoded by Kpna6 or Xpo7 or Xpo6.
- proton [Golgi apparatus] <=> proton [cytosol]. proton diffusion (Golgi), no gene assigned.
- 9-o-acetylated gd3 [cytosol] <=> 9-o-acetylated gd3 [Golgi apparatus]. oagd3 hs intracellular transport, no gene assigned.
- 9-o-acetylated gt3 [cytosol] <=> 9-o-acetylated gt3 [Golgi apparatus]. oagt3 hs intracellular transport, no gene assigned.
- 3'-phosphoadenosine 5'-phosphosulfate; (2r,3s,4r,5r)-5-(6-amino-9h-purin-9-yl)-4-hydroxy-2-({[(sulfonatooxy)phosphinato]oxy}methyl)oxolan-3-yl phosphate [cytosol] <=> 3'-phosphoadenosine 5'-phosphosulfate; (2r,3s,4r,5r)-5-(6-amino-9h-purin-9-yl)-4-hydroxy-2-({[(sulfonatooxy)phosphinato]oxy}methyl)oxolan-3-yl phosphate [Golgi apparatus]. 3'-Phosphoadenylyl sufate Golgi transport, encoded by Slc35b2.
- adenosine 3',5'-bismonophosphate [Golgi apparatus] => adenosine 3',5'-bismonophosphate [cytosol]. adenosine 3',5'-bisphosphate Golgi transport, no gene assigned.
- phosphatidylcholine [cytosol] <=> phosphatidylcholine [Golgi apparatus]. phosphatidylcholine scramblase, no gene assigned.
- phosphate [Golgi apparatus] => phosphate [cytosol]. phosphate transport, Golgi apparatus, no gene assigned.
- sphingomyelin betaine [cytosol] <=> sphingomyelin betaine [Golgi apparatus]. sphingomyelin intracellular transport, no gene assigned.
- 3',5'-cyclic gmp [Golgi apparatus] <=> 3',5'-cyclic gmp [cytosol]. SameRxns098, no gene assigned.
- 1-phosphatidyl-1d-myo-inositol(1-) [Golgi apparatus] <=> 1-phosphatidyl-1d-myo-inositol(1-) [cytosol]. SameRxns108, no gene assigned.
- phosphatidylinositol 4,5-bisphosphate [Golgi apparatus] <=> phosphatidylinositol 4,5-bisphosphate [cytosol]. SameRxns109, no gene assigned.
- trihexosyl ceramide [cytosol] <=> trihexosyl ceramide [Golgi apparatus]. SameRxns148, no gene assigned.
- atp c10h12n5o13p3 [Golgi apparatus] <=> atp c10h12n5o13p3 [extracellular space]. SameRxns165, no gene assigned.
- protein-linked serine or threonine residue (o-glycosylation site) [Golgi apparatus] <=> protein-linked serine or threonine residue (o-glycosylation site) [lysosome]. Ser/Thr transport (from golgi to lysosome), no gene assigned.
- xyl-l-ser (protein) [endoplasmic reticulum] => xyl-l-ser (protein) [Golgi apparatus]. Xyl-L-Ser (protein) transport from endoplasmic reticulum to Golgi apparatus, no gene assigned.
- Diacylglycerol [Golgi apparatus] => Diacylglycerol [cytosol]. Diacylglycerol Golgi Export, no gene assigned.
- atp c10h12n5o13p3 [cytosol] + h2o [cytosol] + chsterol c [Golgi apparatus] => proton [cytosol] + phosphate [cytosol] + adp c10h12n5o10p2 [cytosol] + chsterol c [cytosol]. cholesterol efflux (ATP depedent), golgi, encoded by Abca1.
- chsterol c [cytosol] <=> chsterol c [Golgi apparatus]. HMR 1916, encoded by Npc1 or Npc2.
- udpgalactose [cytosol] + ump c9h11n2o9p [Golgi apparatus] <=> ump c9h11n2o9p [cytosol] + udpgalactose [Golgi apparatus]. UDP-Gal Golgi transport via CMP antiport, encoded by Slc35a2.
- ump c9h11n2o9p [cytosol] + udp-d-glucuronate [Golgi apparatus] <=> udp-d-glucuronate [cytosol] + ump c9h11n2o9p [Golgi apparatus]. UDPGlcA Golgi transport via UMP antiport, no gene assigned.
- udp-n-acetyl-d-galactosamine [cytosol] + ump c9h11n2o9p [Golgi apparatus] <=> ump c9h11n2o9p [cytosol] + udp-n-acetyl-d-galactosamine [Golgi apparatus]. UDP-GalNAc Golgi transport via CMP antiport, encoded by Slc35a2.
- udp-n-acetyl-d-glucosamine [cytosol] + ump c9h11n2o9p [Golgi apparatus] <=> ump c9h11n2o9p [cytosol] + udp-n-acetyl-d-glucosamine [Golgi apparatus]. UDP-GlcNAc Golgi transport via CMP antiport, encoded by Slc35a3 or Slc35b4 or Slc35d2.